Nitrogen metabolism - Acinetobacter sp. LF10
KEGG pathway aclf00910
Organism: Acinetobacter sp. LF10 (Prokaryotes > Bacteria > other Gammaproteobacteria > Acinetobacter)
Genes are placed on KEGG's reference pathway by orthology. The organism may not use every step.
Only part of this genome's gene assignments is listed here.
Class: Metabolism > Energy metabolism

The biological process of the nitrogen cycle is a complex interplay among different microorganisms catalyzing different reactions, where nitrogen is found in various oxidation states ranging from +5 in nitrate to -3 in ammonia. The core nitrogen cycle involves four reduction pathways and two oxidation pathways. Nitrogen fixation is the process of reducing atmospheric molecular nitrogen to ammonia, a biologically useful reduced form incorporated into amino acids and other vital compounds. The ability of fixing atmospheric nitrogen by the nitrogenase enzyme complex is present in restricted prokaryotes (diazotrophs). The other reduction pathways are assimilatory nitrate reduction and dissimilatory nitrate reduction both for conversion to ammonia, and denitrification. Denitrification is a respiration in which nitrate or nitrite is reduced as a terminal electron acceptor under low oxygen or anoxic conditions, producing gaseous nitrogen compounds (N2, NO and N2O) to the atmosphere. The two oxidation pathways are nitrification and anaerobic ammonium oxidation (anammox). Nitrification is the oxidation of ammonia (NH3) with oxygen into nitrite followed by the oxidation of nitrite into nitrate. The first step is performed by ammonia-oxidizing microorganisms (e.g., Nitrosomonas and Nitrosococcus) and the second step by nitrite-oxidizing microorganisms (e.g., Nitrobacter). Anammox is a biochemical process of oxidizing ammonium (NH4+) into dinitrogen gas (N2) using nitrite as an electron acceptor. It occurs in the anammoxosome, a membrane bound compartment inside the cytoplasm, of anammox bacteria (e.g., Planctomycetes).

## Reactions
Nitrite => Ammonia. Ammonia + 3 NAD+ + 2 H2O <=> Nitrite + 3 NADH + 3 H+ (R00787, EC 1.7.1.4). Catalysed by nitrite reductase [NAD(P)H] large subunit: nirD (ACN19N_08635).
Nitrite => Ammonia. Ammonia + 3 NADP+ + 2 H2O <=> Nitrite + 3 NADPH + 3 H+ (R00789, EC 1.7.1.4). Catalysed by nitrite reductase [NAD(P)H] large subunit: nirD.
L-Glutamate <=> Ammonia. L-Glutamate + NADP+ + H2O <=> 2-Oxoglutarate + Ammonia + NADPH + H+ (R00248, EC 1.4.1.13). Catalysed by glutamate synthase (NADPH) large chain: gltB (ACN19N_01390); glutamate synthase (NADPH) small chain: ACN19N_01395.
L-Glutamine => L-Glutamate. 2 L-Glutamate + NADP+ <=> L-Glutamine + 2-Oxoglutarate + NADPH + H+ (R00114, EC 1.4.1.13). Catalysed by glutamate synthase (NADPH) large chain: gltB; glutamate synthase (NADPH) small chain: ACN19N_01395.
